One subsystem of . (ModelSEED/MicrobiomeNotebooks), a genome-scale metabolic model of an organism or community that the file does not name: 20 reactions and 25 genes.
The model file names no subsystems; reactions are grouped by the subsystem or pathway that their identifiers have in BiGG, VMH, KEGG or MetaCyc, so a group may be only a fragment of its pathway.

- ATP + L-Aspartate ⇌ ADP + 4-Phospho-L-aspartate in the cytosol. ATP:L-aspartate 4-phosphotransferase (EC 2.7.2.4), encoded by LGPOLK_03095.
- NADPH + H+ + 4-Phospho-L-aspartate → NADP + Phosphate + L-Aspartate4-semialdehyde in the cytosol. L-Aspartate-4-semialdehyde:NADP+ oxidoreductase (phosphorylating) (EC 1.2.1.11), encoded by LGPOLK_01050.
- NAD + L-Homoserine ⇌ NADH + H+ + L-Aspartate4-semialdehyde in the cytosol. L-Homoserine:NAD+ oxidoreductase (EC 1.1.1.3), encoded by LGPOLK_00175.
- NADP + L-Homoserine ⇌ NADPH + H+ + L-Aspartate4-semialdehyde in the cytosol. L-Homoserine:NADP+ oxidoreductase (EC 1.1.1.3), encoded by LGPOLK_00175.
- H2O + O2 + Sarcosine → H2O2 + Glycine + Formaldehyde in the cytosol. Sarcosine:oxygen oxidoreductase (demethylating) (EC 1.5.3.1), encoded by LGPOLK_12135.
- L-Threonine ⇌ Glycine + Acetaldehyde in the cytosol. L-threonine acetaldehyde-lyase (glycine-forming) (EC 4.1.2.5), encoded by LGPOLK_05880.
- L-Allothreonine ⇌ Glycine + Acetaldehyde in the cytosol. L-Allothreonine acetaldehyde-lyase (EC 4.1.2.48, 4.1.2.49, 4.1.2.5), encoded by LGPOLK_05880.
- ATP + L-Homoserine → ADP + H+ + O-Phospho-L-homoserine in the cytosol. ATP:L-homoserine O-phosphotransferase (EC 2.7.1.39), encoded by LGPOLK_00180.
- H2O + O-Phospho-L-homoserine → Phosphate + L-Threonine in the cytosol. O-phospho-L-homoserine phosphate-lyase (adding water;L-threonine-forming) (EC 4.2.3.1, 4.2.99.2), encoded by LGPOLK_05195.
- L-Threonine → NH3 + 2-Oxobutyrate in the cytosol. L-threonine ammonia-lyase (2-oxobutanoate-forming) (EC 4.3.1.19), encoded by LGPOLK_01315.
- H2O + phosphoserine → Phosphate + L-Serine in the cytosol. O-phospho-L-serine phosphohydrolase (EC 3.1.3.3), encoded by LGPOLK_06310.
- L-Serine → NH3 + Pyruvate in the cytosol. L-serine ammonia-lyase (EC 4.2.1.13, 4.3.1.17, 4.3.1.19), encoded by LGPOLK_01315 or (LGPOLK_07910 and LGPOLK_07915).
- Pyruvate + L-Serine ⇌ L-Alanine + Hydroxypyruvate in the cytosol. L-Serine:pyruvate aminotransferase (EC 2.6.1.51), encoded by LGPOLK_05180.
- NAD + Glycerate ⇌ NADH + H+ + Hydroxypyruvate in the cytosol. D-Glycerate:NAD+ 2-oxidoreductase (EC 1.1.1.26, 1.1.1.29, 1.1.1.81), encoded by LGPOLK_11850.
- L-Serine + Indoleglycerol phosphate → H2O + L-Tryptophan + Glyceraldehyde3-phosphate in the cytosol. L-serine hydro-lyase [adding 1-C-(indol-3-yl)glycerol 3-phosphate; L-tryptophan and glyceraldehyde-3-phosphate-forming] (EC 4.2.1.20), encoded by LGPOLK_08655 and LGPOLK_08660.
- NAD + 3-Phosphoglycerate ⇌ NADH + H+ + 3-Phosphonooxypyruvate in the cytosol. 3-Phospho-D-glycerate:NAD+ 2-oxidoreductase (EC 1.1.1.95), encoded by LGPOLK_01805 or LGPOLK_10815 or LGPOLK_11850 or LGPOLK_12315.
- 2-Oxoglutarate + phosphoserine ⇌ L-Glutamate + 3-Phosphonooxypyruvate in the cytosol. 3-Phosphoserine:2-oxoglutarate aminotransferase (EC 2.6.1.52), encoded by LGPOLK_12310.
- H2O + Cystathionine → NH3 + L-Cysteine + 2-Oxobutyrate in the cytosol. L-cystathionine cysteine-lyase (deaminating; 2-oxobutanoate-forming) (EC 4.4.1.1), encoded by LGPOLK_00380.
- D-Serine → NH3 + Pyruvate in the cytosol. D-serine ammonia-lyase (EC 4.3.1.18), encoded by LGPOLK_10005.
- NAD + Choline ⇌ NADH + H+ + Betaine aldehyde in the cytosol. choline dehydrogenase (EC 1.1.1.1), encoded by LGPOLK_01570 or LGPOLK_01885 or LGPOLK_06440 or LGPOLK_10415.

Subsystem: Glycine, serine and threonine metabolism